Hyaluronan metabolism in an organism or community that the file does not name
Subsystem of iHsaEC21_clean (MSBIDynamics/HMPV-Host-VBOF), a genome-scale metabolic model of an organism or community that the file does not name. It holds 4 reactions and 6 genes.
The model file names no subsystems; reactions are grouped by the subsystem or pathway that their identifiers have in BiGG, VMH, KEGG or MetaCyc, so a group may be only a fragment of its pathway.

- hyaluronan + H2O -> D-Glucuronate + hyaluronan degradation product 1 in the compartment l. beta-glucuronidase, lysosomal, encoded by GUSB.
- H2O + hyaluronan degradation product 1 -> N-Acetyl-D-glucosamine + hyaluronan biosynthesis, precursor 1 in the compartment l. beta-N-acetylhexosaminidase, lysosomal, encoded by HEXA or HEXB or (HEXA and HEXB).
- hyaluronan biosynthesis, precursor 1 + 2 H2O -> N-Acetyl-D-glucosamine + D-Glucuronate in the compartment l. beta-glucuronidase, lysosomal, encoded by GUSB.
- UDP-N-acetyl-D-glucosamine [CCO-CYTOSOL] + UDP-D-glucuronate [CCO-CYTOSOL] -> 2 H+ [CCO-CYTOSOL] + hyaluronan biosynthesis, precursor 1 [CCO-EXTRACELLULAR] + 2 UDP [CCO-CYTOSOL]. hyaluronan synthase, encoded by HAS3 or HAS3 or HAS2 or HAS1.